Path2Models BMID000000142600: Carbon fixation pathways in prokaryotes
Organism: Bradyrhizobium oligotrophicum S58
31 reactions and 77 genes.
The model assigns no subsystems; reactions are grouped by the KEGG pathway of their KEGG reaction, so a group may be only a fragment of its pathway. Arrows are two-way because the pipeline did not curate directions.

1. Succinate:CoA ligase (ADP-forming) (MNXR4958_i), EC 6.2.1.4, 6.2.1.5
   ADP + phosphate + succinyl-CoA(5-) ⇌ CoA + succinate(2-) + ATP  (intracellular)
   Genes: sucC or sucD

2. Succinate:(acceptor) oxidoreductase (MNXR55430_i), EC 1.3.5.1, 1.3.99.1
   H(+) + succinate(2-) + FAD ⇌ H(+) + FADH2 + fumarate(2-)  (intracellular)
   Genes: sdhC or sdhD or sdhA or S58_RS01235 or S58_RS10825

3. (S)-malate hydro-lyase (fumarate-forming) (MNXR2338_i), EC 4.2.1.2
   H2O + fumarate(2-) ⇌ (S)-malate  (intracellular)
   Genes: fumC or S58_RS13100

4. (S)-malate:NAD+ oxidoreductase (MNXR3464_i), EC 1.1.1.299, 1.1.1.37, 1.1.1.38
   H(+) + NADH(2-) + oxaloacetate ⇌ NAD(+) + (S)-malate  (intracellular)
   Genes: mdh

5. succinyl-CoA:malate CoA-transferase (MNXR14596_i), EC 2.8.3.-
   succinyl-CoA(5-) + (S)-malate ⇌ (S)-malyl-CoA + succinate(2-)  (intracellular)
   Genes: sucC or sucD

6. (S)-3-Hydroxybutanoyl-CoA:NAD+ oxidoreductase (MNXR2899_i), EC 1.1.1.157, 1.1.1.211, 1.1.1.35
   H(+) + NADH(2-) + acetoacetyl-CoA(4-) ⇌ (S)-3-hydroxybutanoyl-CoA(4-) + NAD(+)  (intracellular)
   Genes: S58_RS03610 or S58_RS10435 or S58_RS32560 or S58_RS05565 or S58_RS19820 or S58_RS25890

7. (S)-3-Hydroxybutanoyl-CoA hydro-lyase (MNXR1863_i), EC 4.2.1.-, 4.2.1.116, 4.2.1.17, 4.2.1.55
   H2O + crotonoyl-CoA(4-) ⇌ (S)-3-hydroxybutanoyl-CoA(4-)  (intracellular)
   Genes: S58_RS03610 or S58_RS10435 or S58_RS21920 or S58_RS24265

8. 5-methyltetrahydrofolate:NAD+ oxidoreductase (MNXR3644_i), EC 1.5.1.20
   H(+) + NADH(2-) + (6R)-5,10-methylenetetrahydrofolate ⇌ 5-methyltetrahydrofolate(2-) + NAD(+)  (intracellular)
   Genes: metF

9. isocitrate hydro-lyase (cis-aconitate-forming) (MNXR30609_i), EC 4.2.1.3
   H2O + cis-aconitate(3-) ⇌ isocitrate(3-)  (intracellular)
   Genes: acnA

10. Isocitrate:NADP+ oxidoreductase (decarboxylating) (MNXR31729_i), EC 1.1.1.42
   CO(2) + 2-oxoglutarate + NADPH ⇌ NADP(+) + isocitrate(3-)  (intracellular)
   Genes: S58_RS23805

11. 3-oxopropanoate:NADP+ oxidoreductase (CoA-malonylating) (MNXR8994_i), EC 1.2.1.-, 1.2.1.18, 1.2.1.75
   H(+) + malonyl-CoA(5-) + NADPH ⇌ CoA + 3-oxopropanoate + NADP(+)  (intracellular)
   Genes: S58_RS21930

12. 5,10-methylenetetrahydrofolate:NADP+ oxidoreductase (MNXR3642_i), EC 1.5.1.5
   (6R)-5,10-methylenetetrahydrofolate + NADP(+) ⇌ (6R)-5,10-methenyltetrahydrofolate + NADPH  (intracellular)
   Genes: folD

13. 5,10-Methenyltetrahydrofolate 5-hydrolase (decyclizing) (MNXR3641_i), EC 3.5.4.9, 6.3.4.3
   H2O + (6R)-5,10-methenyltetrahydrofolate ⇌ H(+) + 10-formyltetrahydrofolate(2-)  (intracellular)
   Genes: folD

14. Formate:tetrahydrofolate ligase (ADP-forming) (MNXR2319_i), EC 3.5.4.9, 6.3.4.3
   ATP + formate + (6S)-5,6,7,8-tetrahydrofolate ⇌ 10-formyltetrahydrofolate(2-) + ADP + phosphate  (intracellular)
   Genes: purH or purN

15. formate:NADP+ oxidoreductase (MNXR6148_i), EC 1.2.1.2, 1.2.1.43
   formate + NADP(+) ⇌ CO(2) + NADPH  (intracellular)
   Genes: S58_RS13270 or fdhF or S58_RS13285 or S58_RS13290

16. 2-oxoglutarate:ferredoxin oxidoreductase (decarboxylating) (MNXR3972_i), EC 1.2.7.3
   2 H(+) + CO(2) + 2 reduced ferredoxin + succinyl-CoA(5-) ⇌ CoA + 2 oxidized ferredoxin + 2-oxoglutarate  (intracellular)
   Genes: S58_RS08890 or S58_RS08895 or S58_RS02065 or odhB or lpdA or lpdA or lpdA

17. pyruvate:ferredoxin 2-oxidoreductase (CoA-acetylating) (MNXR56605_i), EC 1.2.7.-, 1.2.7.1
   H(+) + CO(2) + reduced ferredoxin + acetyl-CoA(4-) ⇌ CoA + oxidized ferredoxin + pyruvate  (intracellular)
   Genes: lpdA or pdhA or S58_RS17380 or S58_RS17390 or lpdA or S58_RS25140 or lpdA or S58_RS25970 or aceE

18. ATP:pyruvate,phosphate phosphotransferase (MNXR4389_i), EC 2.7.9.1
   pyruvate + ATP + phosphate ⇌ H(+) + diphosphate(3-) + AMP + phosphoenolpyruvate  (intracellular)
   Genes: ppdK or S58_RS27070

19. phosphate:oxaloacetate carboxy-lyase (adding phosphate;phosphoenolpyruvate-forming) (MNXR4381_i), EC 4.1.1.31
   H(+) + oxaloacetate + phosphate ⇌ CO(2) + H2O + phosphoenolpyruvate  (intracellular)
   Genes: ppc or S58_RS33715

20. ATP:pyruvate,water phosphotransferase (MNXR4414_i), EC 2.7.9.2
   H2O + pyruvate + ATP ⇌ 2 H(+) + AMP + phosphoenolpyruvate + phosphate  (intracellular)
   Genes: S58_RS05315 or S58_RS05320 or ppsA or pyk or pyk

21. Acetate:CoA ligase (AMP-forming) (MNXR453_i), EC 6.2.1.1
   diphosphate(3-) + AMP + acetyl-CoA(4-) ⇌ CoA + acetate + ATP  (intracellular)
   Genes: acs or S58_RS06730 or S58_RS21910

22. ATP:acetate phosphotransferase (MNXR390_i), EC 2.7.2.1, 2.7.2.15
   acetyl phosphate(2-) + ADP ⇌ acetate + ATP  (intracellular)
   Genes: S58_RS27845

23. citrate hydro-lyase (cis-aconitate-forming) (MNXR443_i), EC 4.2.1.3, 4.2.1.4
   H2O + cis-aconitate(3-) ⇌ citrate  (intracellular)
   Genes: acnA

24. acetyl-CoA:oxaloacetate C-acetyltransferase [(pro-S)-carboxymethyl-forming, ADP-phosphorylating] (MNXR389_i), EC 2.3.3.8, 4.1.3.6
   CoA + citrate + ATP ⇌ acetyl-CoA(4-) + oxaloacetate + ADP + phosphate  (intracellular)
   Genes: gltA or S58_RS34440 or S58_RS34445 or S58_RS01845

25. Acetyl-CoA:acetyl-CoA C-acetyltransferase (MNXR341_i), EC 2.3.1.16, 2.3.1.9
   CoA + acetoacetyl-CoA(4-) ⇌ 2 acetyl-CoA(4-)  (intracellular)
   Genes: S58_RS03605 or S58_RS07130 or S58_RS10430 or S58_RS15010 or S58_RS22005 or S58_RS24735 or S58_RS25535 or S58_RS32550 or S58_RS32805 or S58_RS34705

26. Acetyl-CoA:carbon-dioxide ligase (ADP-forming) (MNXR358_i), EC 6.4.1.2
   H(+) + malonyl-CoA(5-) + ADP + phosphate ⇌ acetyl-CoA(4-) + ATP + bicarbonate  (intracellular)
   Genes: accD or accC or accB or S58_RS26485 or S58_RS34485

27. Propanoyl-CoA:carbon-dioxide ligase (ADP-forming) (MNXR4384_i), EC 6.4.1.3
   H(+) + (S)-methylmalonyl-CoA(5-) + ADP + phosphate ⇌ ATP + bicarbonate + propionyl-CoA(4-)  (intracellular)
   Genes: S58_RS14935 or S58_RS15310

28. (R)-Methylmalonyl-CoA CoA-carbonylmutase (MNXR3604_i), EC 5.4.99.2
   succinyl-CoA(5-) ⇌ (R)-methylmalonyl-CoA(5-)  (intracellular)
   Genes: S58_RS24160 or scpA

29. Methylmalonyl-CoA epimerase (MNXR3601_i), EC 5.1.99.1
   (R)-methylmalonyl-CoA(5-) ⇌ (S)-methylmalonyl-CoA(5-)  (intracellular)
   Genes: mce

30. 3-Hydroxypropionyl-CoA hydro-lyase (MNXR4458_i), EC 4.2.1.116, 4.2.1.17
   H2O + acryloyl-CoA(4-) ⇌ 3-hydroxypropanoyl-CoA(4-)  (intracellular)
   Genes: S58_RS03610 or S58_RS10435 or S58_RS21920 or S58_RS24265

31. (3S)-citramalyl-CoA hydro-lyase (mesaconyl-C4-CoA-forming) (MNXR61082_i)
   (3S)-citramalyl-CoA(5-) ⇌ mesaconyl-C4-CoA + H2O  (intracellular)
   Genes: S58_RS07695

Genes: acs, S58_RS06730, S58_RS21910, S58_RS08890, S58_RS08895, S58_RS02065, odhB, lpdA, sucC, sucD, fumC, S58_RS13100, acnA, mdh, S58_RS03610, S58_RS10435, S58_RS32560, S58_RS05565, S58_RS19820, S58_RS25890, S58_RS21920, S58_RS24265, S58_RS03605, S58_RS07130, S58_RS10430, S58_RS15010, S58_RS22005, S58_RS24735, S58_RS25535, S58_RS32550, S58_RS32805, S58_RS34705, S58_RS24160, scpA, mce, S58_RS14935, S58_RS15310, S58_RS27845, S58_RS23805, ppc, S58_RS33715, ppdK, S58_RS27070, S58_RS05315, S58_RS05320, ppsA, pyk, accD, accC, accB, S58_RS26485, S58_RS34485, S58_RS21930, sdhC, sdhD, sdhA, S58_RS01235, S58_RS10825, metF, folD, purH, purN, pdhA, S58_RS17380, S58_RS17390, S58_RS25140, S58_RS25970, aceE, gltA, S58_RS34440, S58_RS34445, S58_RS01845, S58_RS13270, fdhF, S58_RS13285, S58_RS13290, S58_RS07695